pyrimidine deoxyribonucleotides de novo biosynthesis IV in an organism or community that the file does not name
Subsystem of CFT073 (PaulineGHG/aucomana), a genome-scale metabolic model of an organism or community that the file does not name. It holds 6 reactions and 13 genes.

- H2O + CTP -> H+ + phosphate + CDP in the cytosol. CTP diphosphohydrolase, encoded by c3540.
- CDP + a reduced thioredoxin -> dCDP + an oxidized thioredoxin + H2O in the cytosol. Ribonucleoside-diphosphate reductase 1, encoded by (c2777) or (c3228) or (c3229) or (c2776) or (c3348).
- dCDP + ATP -> dCTP + ADP in the cytosol. Nucleoside diphosphate kinase, encoded by c3041.
- a 5,10-methylenetetrahydrofolate + dUMP -> dTMP + a 7,8-dihydrofolate in the cytosol. Thymidylate synthase, encoded by (c3422) or (c4795).
- ATP + dTMP -> ADP + dTDP in the cytosol. Thymidylate kinase, encoded by (c1370) or (c1309) or (c1348) or (c1369).
- dTDP + ATP -> dTTP + ADP in the cytosol. Nucleoside diphosphate kinase, encoded by c3041.